A KEGG organism pathway
Organism: Staphylococcus xylosus C2a (Prokaryotes > Bacteria > Bacilli > Staphylococcus)
Genes are placed on KEGG's reference pathway by orthology. The organism may not use every step.

Reactions
  D-Glucose 1-phosphate <=> D-Glucose 6-phosphate (R08639, EC 5.4.2.2). Catalysed by phosphoglucomutase: pgcA (SXYL_01881).
  1D-myo-Inositol 3-phosphate => myo-Inositol. 1D-myo-Inositol 3-phosphate + H2O <=> myo-Inositol + Orthophosphate (R01187, EC 3.1.3.25). Catalysed by myo-inositol-1(or 4)-monophosphatase: SXYL_01828, SXYL_00642.
  myo-Inositol => 2,4,6/3,5-Pentahydroxycyclohexanone. myo-Inositol + NAD+ <=> 2,4,6/3,5-Pentahydroxycyclohexanone + NADH + H+ (R01183, EC 1.1.1.18). Catalysed by myo-inositol 2-dehydrogenase / D-chiro-inositol 1-dehydrogenase: iolG (SXYL_00038).
  D-Glucose => D-Glucose 6-phosphate. ATP + D-Glucose <=> ADP + D-Glucose 6-phosphate (R00299, EC 2.7.1.2). Catalysed by glucokinase: glkA (SXYL_01308).

This pathway is Streptomycin biosynthesis - Staphylococcus xylosus C2a.
KEGG pathway sxo00521
Class: Metabolism > Biosynthesis of other secondary metabolites

Streptomycin is an aminocyclitol-aminoglycoside antibiotic produced by Streptomyces griseus. Streptomycin consists of aminocyclitol (streptidine), 6-deoxyhexose (streptose), and N-methyl-L-glucosamine moieties, which are formed by independent biosynthetic pathways. All of the moieties are derived from D-glucose. The streptidine moiety is synthesized via myo-inositol, which is then oxidized at C-1 and transaminated to give scyllo-inosamine. After phosphorylation, the compound is transamidinated by arginine. The same procedure is repeated at the C-3 position. The streptose moiety is made from D-glucose via a dTDP-glucose pathway. The exact biosynthetic route for the N-methyl-L-glucosamine moiety is unknown, though the biosynthetic gene cluster have been proposed.
